Biotin metabolism in Homo sapiens
Subsystem of blankName (saracardoso/Metabolic_Models), a genome-scale metabolic model of Homo sapiens. It holds 14 reactions and 4 genes.

1. MAR07662, EC 3.5.1.12
   biocytin + H2O → biotin + lysine  (nucleus)
   Genes: BTD Closed in the default model.

2. MAR07663, EC 3.5.1.12
   biocytin + H2O → biotin + lysine  (extracellular)
   Genes: BTD Closed in the default model.

3. MAR07661, EC 3.5.1.12
   biocytin + H2O → biotin + lysine  (cytosol)
   Genes: BTD

4. MAR07668, EC 6.3.4.9, 6.3.4.10, 6.3.4.11, 6.3.4.15
   ATP + biotin + H+ → biotinyl-5-AMP + PPi  (cytosol)
   Genes: HLCS

5. MAR07670, EC 6.3.4.9, 6.3.4.10, 6.3.4.11, 6.3.4.15
   apoC-lys + biotinyl-5-AMP → AMP + apoC-lys_btn + H+  (cytosol)
   Genes: HLCS

6. MAR07671, EC 3.4.-.-
   apoC-lys_btn + H2O → MAM00185c + biocytin  (cytosol)

7. MAR07669
   MAM00185c + lysine → apoC-lys + H+ + H2O  (cytosol)

8. MAR07672, EC 6.3.4.14
   apoC-lys_btn + ATP + HCO3- → ADP + carboxybiotin-carboxyl-carrier + H+ + Pi  (cytosol)
   Genes: ACACB or ACACA Closed in the default model.

9. MAR07673, EC 6.4.1.2
   acetyl-CoA + carboxybiotin-carboxyl-carrier → apoC-lys_btn + malonyl-CoA  (cytosol)
   Genes: ACACB or ACACA Closed in the default model.

10. Apocarboxylase Formation, Mitochondrial
   lysine + MAM00185m → H+ + H2O + apoC-lys  (mitochondria)

11. Holocarboxylase Synthestase (Biotin Protein Ligase), Mitochondrial, EC 3.5.1.12
   apoC-lys + biotinyl-5-AMP → AMP + H+ + apoC-lys_btn  (mitochondria)
   Genes: HLCS

12. Proteolysis of ApoC-Lys-Biotin, Mitochondrial
   H2O + apoC-lys_btn → MAM00185m + biocytin  (mitochondria)

13. Biotinidase (Biotin), Mitochondrial, EC 3.5.1.12
   H2O + biocytin → lysine + biotin  (mitochondria)
   Genes: BTD
   Evidence: PMID 12459313, 15059618

14. Biotin-[Acetyl Coenzyme A-Carboxylase] Ligase, Mitochondrial, EC 6.3.4.15
   ATP + H+ + biotin → PPi + biotinyl-5-AMP  (mitochondria)
   Genes: HLCS
   Evidence: PMID 12459313, 7842009

Genes: BTD, HLCS, ACACB, ACACA